Glycine, serine and threonine metabolism in Dehalococcoides sp. (strain GT)
Subsystem of Path2Models BMID000000141828, a genome-scale metabolic model of Dehalococcoides sp. (strain GT). It holds 21 reactions and 30 genes.
The model assigns no subsystems; reactions are grouped by the KEGG pathway of their KEGG reaction, so a group may be only a fragment of its pathway. Arrows are two-way because the pipeline did not curate directions.

- ATP + L-aspartate(1-) ⇌ 4-phosphonato-L-aspartic acid(2-) + ADP in the intracellular. ATP:L-aspartate 4-phosphotransferase (EC 2.7.2.4), encoded by DehalGT_1426 or MetaCyc_GHAK_1476_MONOMER.
- H(+) + 4-phosphonato-L-aspartic acid(2-) + NADPH ⇌ L-aspartate 4-semialdehyde + NADP(+) + phosphate in the intracellular. L-Aspartate-4-semialdehyde:NADP+ oxidoreductase (phosphorylating) (EC 1.2.1.11), encoded by DehalGT_0816 or MetaCyc_GHAK_842_MONOMER.
- H(+) + NADH(2-) + L-aspartate 4-semialdehyde ⇌ L-homoserine zwitterion + NAD(+) in the intracellular. L-Homoserine:NAD+ oxidoreductase (EC 1.1.1.3), encoded by DehalGT_0947.
- H(+) + L-aspartate 4-semialdehyde + NADPH ⇌ L-homoserine zwitterion + NADP(+) in the intracellular. L-homoserine:NADP+ oxidoreductase (EC 1.1.1.3), encoded by DehalGT_0947 or MetaCyc_GHAK_983_MONOMER.
- H(+) + O-phosphonato-L-homoserine(2-) + ADP ⇌ ATP + L-homoserine zwitterion in the intracellular. ATP:L-homoserine O-phosphotransferase (EC 2.7.1.39), no gene assigned.
- H(+) + NADH(2-) + 3-phospho-hydroxypyruvate ⇌ 3-phospho-D-glycerate + NAD(+) in the intracellular. 3-Phospho-D-glycerate:NAD+ 2-oxidoreductase (EC 1.1.1.95), encoded by DehalGT_0536 or MetaCyc_GHAK_544_MONOMER.
- 3-phospho-D-glycerate ⇌ 2-phospho-D-glycerate in the intracellular. 2-Phospho-D-glycerate 2,3-phosphomutase (EC 5.4.2.1, 5.4.2.4), encoded by DehalGT_0305 or DehalGT_0634 or DehalGT_1140 or DehalGT_1428 or MetaCyc_GHAK_1178_MONOMER or MetaCyc_GHAK_648_MONOMER or MetaCyc_GHAK_1478_MONOMER.
- 2 H(+) + NADH(2-) + L-2-amino-3-oxobutanoate ⇌ L-threonine zwitterion + NAD(+) in the intracellular. L-threonine:NAD+ oxidoreductase (EC 1.1.1.103), encoded by MetaCyc_GHAK_155_MONOMER.
- glycine + acetaldehyde ⇌ L-threonine zwitterion in the intracellular. L-threonine acetaldehyde-lyase (glycine-forming) (EC 4.1.2.48, 4.1.2.5), encoded by DehalGT_0181 or MetaCyc_GHAK_183_MONOMER.
- O-phosphonato-L-homoserine(2-) + H2O ⇌ L-threonine zwitterion + phosphate in the intracellular. O-phospho-L-homoserine phosphate-lyase (adding water;L-threonine-forming) (EC 4.2.3.1, 4.2.99.2), encoded by DehalGT_0946 or MetaCyc_GHAK_982_MONOMER.
- NH4(+) + 2-oxobutanoate ⇌ L-threonine zwitterion in the intracellular. L-threonine ammonia-lyase (2-oxobutanoate-forming) (EC 4.3.1.19), no gene assigned.
- H2O + D-glyceraldehyde 3-phosphate + L-tryptophan zwitterion ⇌ L-serine + (1S,2R)-1-C-(indol-3-yl)glycerol 3-phosphate(2-) in the intracellular. L-serine hydro-lyase [adding 1-C-(indol-3-yl)glycerol 3-phosphate; L-tryptophan and glyceraldehyde-3-phosphate-forming] (EC 4.2.1.20), encoded by DehalGT_0871 or DehalGT_1186 or DehalGT_1187 or MetaCyc_GHAK_1232_MONOMER or MetaCyc_GHAK_904_MONOMER or MetaCyc_GHAK_1233_MONOMER.
- (6R)-5,10-methylenetetrahydrofolate + H2O + glycine ⇌ L-serine + (6S)-5,6,7,8-tetrahydrofolate in the intracellular. 5,10-Methylenetetrahydrofolate:glycine hydroxymethyltransferase (EC 2.1.2.1), encoded by DehalGT_0377 or MetaCyc_GHAK_384_MONOMER.
- L-serine + glyoxylate ⇌ glycine + 3-hydroxypyruvate in the intracellular. L-Serine:glyoxylate aminotransferase (EC 2.6.1.45), encoded by DehalGT_0377.
- glycine + acetaldehyde ⇌ L-allothreonine zwitterion in the intracellular. L-Allothreonine acetaldehyde-lyase (EC 4.1.2.48, 4.1.2.49, 4.1.2.5), encoded by DehalGT_0181.
- H2O + L-cystathionine dizwitterion ⇌ homocysteine zwitterion + L-serine in the intracellular. L-serine hydro-lyase (adding homocysteine; L-cystathionine-forming) (EC 4.2.1.22), encoded by MetaCyc_GHAK_952_MONOMER.
- H2O + O-phospho-L-serine ⇌ L-serine + phosphate in the intracellular. O-phospho-L-serine phosphohydrolase (EC 3.1.3.2, 3.1.3.26, 3.1.3.3, 3.1.3.8), no gene assigned.
- NH4(+) + dihydrolipoylprotein + (6R)-5,10-methylenetetrahydrofolate ⇌ (6S)-5,6,7,8-tetrahydrofolate + S(8)-aminomethyldihydrolipoylprotein in the intracellular. S-aminomethyldihydrolipoylprotein:(6S)-tetrahydrofolate aminomethyltransferase (ammonia-forming) (EC 2.1.2.10), encoded by DehalGT_0377.
- 2-oxoglutarate + O-phospho-L-serine ⇌ 3-phospho-hydroxypyruvate + L-glutamate in the intracellular. 3-Phosphoserine:2-oxoglutarate aminotransferase (EC 2.6.1.52), encoded by MetaCyc_GHAK_545_MONOMER.
- H2O + L-cystathionine dizwitterion ⇌ NH4(+) + 2-oxobutanoate + L-cysteine zwitterion in the intracellular. L-cystathionine cysteine-lyase (deaminating; 2-oxobutanoate-forming) (EC 4.4.1.1), encoded by MetaCyc_GHAK_952_MONOMER.
- NH4(+) + hydrogen peroxide + methylglyoxal ⇌ ammonioacetone + H2O + dioxygen in the intracellular. aminoacetone:oxygen oxidoreductase(deaminating) (EC 1.4.3.21, 1.4.3.4), no gene assigned.